iCS1224 (CarolinSchulte/Rlv3481-lifestyles): Glyoxylate and dicarboxylate metabolism
Organism: an organism or community that the file does not name
13 reactions and 21 genes.
The model file names no subsystems; reactions are grouped by the subsystem or pathway that their identifiers have in BiGG, VMH, KEGG or MetaCyc, so a group may be only a fragment of its pathway.

1. isocitrate lyase, EC 4.1.3.1
   Isocitrate -> Succinate + Glyoxalate  (cytosol_0)
   Genes: RL_RS03990

2. Glycolate:NADP+ oxidoreductase, EC 1.1.1.79
   NADPH + Glyoxalate + H+ <-> NADP + Glycolate  (cytosol_0)
   Genes: RL_RS00995 and RL_RS30575
   Note: Both genes required for growth on minimal media

3. glycolate oxidase, EC 1.1.3.15
   O2 + Glycolate -> H2O2 + Glyoxalate  (cytosol_0)
   Genes: RL_RS04525 and RL_RS04520 and RL_RS04515

4. glycolaldehyde oxidoreductase, EC 1.2.1.21
   H2O + NAD + Glycolaldehyde -> NADH + 2 H+ + Glycolate  (cytosol_0)
   Genes: RL_RS31855
   Note: Reaction was added to remove glycoaldehyde

5. Hydroxypyruvate ketol-isomerase, EC 5.3.1.22
   Hydroxypyruvate <-> Tartronate semialdehyde  (cytosol_0)
   Genes: RL_RS35990

6. (R)-Glycerate:NAD+ oxidoreductase, EC 1.1.1.60
   NADH + H+ + Tartronate semialdehyde -> NAD + Glycerate  (cytosol_0)
   Genes: RL_RS30505

7. (R)-Glycerate:NADP+ oxidoreductase, EC 1.1.1.60
   NADPH + H+ + Tartronate semialdehyde -> NADP + Glycerate  (cytosol_0)
   Genes: RL_RS30505

8. 10-Formyltetrahydrofolate amidohydrolase, EC 3.5.1.10
   H2O + 10-Formyltetrahydrofolate -> Formate + H+ + Tetrahydrofolate  (cytosol_0)
   Genes: RL_RS32550 or RL_RS01225

9. formate dehydrogenase (NAD), EC 1.17.1.9
   NAD + Formate -> NADH + CO2  (cytosol_0)
   Genes: RL_RS22650 and RL_RS22640 and RL_RS22655 and RL_RS22660 and RL_RS22645

10. glycine synthase, EC 1.4.4.2
   NAD + Glycine + Tetrahydrofolate -> NADH + CO2 + NH3 + 5-10-Methylenetetrahydrofolate  (cytosol_0)
   Genes: RL_RS13265

11. catalase, EC 1.11.1.6
   2 H2O2 -> 2 H2O + O2  (cytosol_0)
   Genes: RL_RS10495 or RL_RS34740

12. acetoacetyl-CoA reductase, EC 1.1.1.36
   NADPH + H+ + Acetoacetyl-CoA -> NADP + (R)-3-Hydroxybutanoyl-CoA  (cytosol_0)
   Genes: RL_RS23795

13. (3R)-3-Hydroxybutanoyl-CoA hydro-lyase, EC 4.2.1.55
   (R)-3-Hydroxybutanoyl-CoA <-> H2O + Crotonyl-CoA  (cytosol_0)
   Genes: RL_RS09490

Genes: RL_RS30505, RL_RS03990, RL_RS00995, RL_RS30575, RL_RS04525, RL_RS04520, RL_RS04515, RL_RS22650, RL_RS22640, RL_RS22655, RL_RS22660, RL_RS22645, RL_RS13265, RL_RS31855, RL_RS35990, RL_RS32550, RL_RS01225, RL_RS10495, RL_RS34740, RL_RS23795, RL_RS09490